long-chain fatty acid activation in an organism or community that the file does not name
Subsystem of GCA_000018045.1 (dienerlab/2026_strain_course), a genome-scale metabolic model of an organism or community that the file does not name. It holds 33 reactions and 2 genes.

- ATP + CoA + Butyrate -> PPi + H+ + AMP + Butyryl-CoA in the cytosol. Butanoate:CoA ligase (AMP-forming) (EC 6.2.1.2, 6.2.1.3), encoded by CP000822_1_2785 or CP000822_1_983. KEGG R01176; MetaNetX MNXR106852.
- ATP + CoA + Palmitate -> PPi + H+ + AMP + Palmitoyl-CoA in the cytosol. Palmitate:CoA ligase (AMP-forming) (EC 6.2.1.2, 6.2.1.3), encoded by CP000822_1_2785 or CP000822_1_983. KEGG R01280; MetaNetX MNXR99153.
- ATP + CoA + fa1 -> PPi + AMP + fa1coa in the cytosol. FACOAL140(ISO) (EC 6.2.1.2, 6.2.1.3), encoded by CP000822_1_2785 or CP000822_1_983.
- ATP + CoA + fa4 -> PPi + AMP + fa4coa in the cytosol. FACOAL150(anteiso) (EC 6.2.1.2, 6.2.1.3), encoded by CP000822_1_2785 or CP000822_1_983.
- ATP + CoA + fa3 -> PPi + AMP + fa3coa in the cytosol. FACOAL150(ISO) (EC 6.2.1.2, 6.2.1.3), encoded by CP000822_1_2785 or CP000822_1_983.
- ATP + CoA + fa6 -> PPi + AMP + fa6coa in the cytosol. FACOAL160(ISO) (EC 6.2.1.2, 6.2.1.3), encoded by CP000822_1_2785 or CP000822_1_983.
- ATP + CoA + fa12 -> PPi + AMP + fa12coa in the cytosol. FACOAL170(anteiso) (EC 6.2.1.2, 6.2.1.3), encoded by CP000822_1_2785 or CP000822_1_983.
- ATP + CoA + fa11 -> PPi + AMP + fa11coa in the cytosol. FACOAL170(ISO) (EC 6.2.1.2, 6.2.1.3), encoded by CP000822_1_2785 or CP000822_1_983.
- ATP + CoA + Myristic acid -> PPi + H+ + AMP + Myristoyl-CoA in the cytosol. acyl-coenzyme A ligase (EC 6.2.1.2, 6.2.1.3), encoded by CP000822_1_2785 or CP000822_1_983.
- ATP [cytosol] + CoA [cytosol] + H+ [extracellular space] + Decanoate [extracellular space] -> PPi [cytosol] + 2 H+ [cytosol] + AMP [cytosol] + Decanoyl-CoA [cytosol]. fatty-acid-CoA ligase (decanoate transport via vectoral Co-A coupling) (EC 6.2.1.2, 6.2.1.3), encoded by CP000822_1_2785 or CP000822_1_983.
- ATP [cytosol] + CoA [cytosol] + H+ [extracellular space] + ddca [extracellular space] -> PPi [cytosol] + 2 H+ [cytosol] + AMP [cytosol] + Lauroyl-CoA [cytosol]. fatty-acid-CoA ligase (dodecanoate transport via vectoral Co-A coupling) (EC 6.2.1.2, 6.2.1.3), encoded by CP000822_1_2785 or CP000822_1_983.
- ATP [cytosol] + CoA [cytosol] + H+ [extracellular space] + Myristic acid [extracellular space] -> PPi [cytosol] + 2 H+ [cytosol] + AMP [cytosol] + Myristoyl-CoA [cytosol]. fatty-acid-CoA ligase (tetradecanoate transport via vectoral Co-A coupling) (EC 6.2.1.2, 6.2.1.3), encoded by CP000822_1_2785 or CP000822_1_983.
- ATP [cytosol] + CoA [cytosol] + H+ [extracellular space] + tetradecenoate [extracellular space] -> PPi [cytosol] + H+ [cytosol] + AMP [cytosol] + Tetradecenoyl-CoA [cytosol]. fatty-acid-CoA ligase (tetradecenoate transport via vectoral Co-A coupling) (EC 6.2.1.2, 6.2.1.3), encoded by CP000822_1_2785 or CP000822_1_983.
- ATP [cytosol] + CoA [cytosol] + H+ [extracellular space] + Palmitate [extracellular space] -> PPi [cytosol] + 2 H+ [cytosol] + AMP [cytosol] + Palmitoyl-CoA [cytosol]. fatty-acid-CoA ligase (hexadecanoate transport via vectoral Co-A coupling) (EC 6.2.1.2, 6.2.1.3), encoded by CP000822_1_2785 or CP000822_1_983.
- ATP [cytosol] + CoA [cytosol] + H+ [extracellular space] + hexadecenoate [extracellular space] -> PPi [cytosol] + H+ [cytosol] + AMP [cytosol] + Hexadecenoyl-CoA [cytosol]. fatty-acid-CoA ligase (hexadecenoate transport via vectoral Co-A coupling) (EC 6.2.1.2, 6.2.1.3), encoded by CP000822_1_2785 or CP000822_1_983.
- ATP [cytosol] + CoA [cytosol] + H+ [extracellular space] + ocdca [extracellular space] -> PPi [cytosol] + 2 H+ [cytosol] + AMP [cytosol] + strcoa [cytosol]. fatty-acid-CoA ligase (octadecanoate transport via vectoral Co-A coupling) (EC 6.2.1.2, 6.2.1.3), encoded by CP000822_1_2785 or CP000822_1_983.
- ATP [cytosol] + CoA [cytosol] + H+ [extracellular space] + octadecenoate [extracellular space] -> PPi [cytosol] + H+ [cytosol] + AMP [cytosol] + Octadecenoyl-CoA [cytosol]. fatty-acid-CoA ligase (octadecenoate transport via vectoral Co-A coupling) (EC 6.2.1.2, 6.2.1.3), encoded by CP000822_1_2785 or CP000822_1_983.
- ATP [cytosol] + CoA [cytosol] + H+ [extracellular space] + Hexanoate [extracellular space] -> PPi [cytosol] + 2 H+ [cytosol] + AMP [cytosol] + Hexanoyl-CoA [cytosol]. fatty-acid-CoA ligase (hexanoate transport via vectoral Co-A coupling) (EC 6.2.1.2, 6.2.1.3), encoded by CP000822_1_2785 or CP000822_1_983.
- ATP [cytosol] + CoA [cytosol] + H+ [extracellular space] + octanoate [extracellular space] -> PPi [cytosol] + 2 H+ [cytosol] + AMP [cytosol] + Octanoyl-CoA [cytosol]. fatty-acid-CoA ligase (octanoate transport via vectoral Co-A coupling) (EC 6.2.1.2, 6.2.1.3), encoded by CP000822_1_2785 or CP000822_1_983.
- ATP + CoA + octanoate -> PPi + H+ + AMP + Octanoyl-CoA in the cytosol. octanoyl-CoA ligase (EC 6.2.1.2, 6.2.1.3), encoded by CP000822_1_2785 or CP000822_1_983. MetaNetX MNXR99205.
- ATP + CoA + octadecynoate -> PPi + AMP + Octadecynoyl-CoA in the cytosol. fatty-acid--CoA ligase (octadecynoate) (EC 6.2.1.2, 6.2.1.3), encoded by CP000822_1_2785 or CP000822_1_983.
- ATP + CoA + ocdca -> PPi + H+ + AMP + strcoa in the cytosol. acyl-coenzyme A ligase (EC 6.2.1.2, 6.2.1.3), encoded by CP000822_1_2785 or CP000822_1_983. MetaNetX MNXR99164.
- ATP + CoA + ddca -> PPi + H+ + AMP + Lauroyl-CoA in the cytosol. acyl-coenzyme A ligase (EC 6.2.1.2, 6.2.1.3), encoded by CP000822_1_2785 or CP000822_1_983. MetaNetX MNXR120051.
- ATP + CoA + Decanoate -> PPi + H+ + AMP + Decanoyl-CoA in the cytosol. fatty-acid--CoA ligase (decanoate), peroxisomal (EC 6.2.1.2, 6.2.1.3), encoded by CP000822_1_2785 or CP000822_1_983. MetaNetX MNXR118203.
- ATP + CoA + Fatty acid (Iso-C16:1) <-> PPi + H+ + AMP + Iso-C16:1 CoA in the cytosol. fatty-acid--CoA ligase (Iso-C16:1) (EC 6.2.1.2, 6.2.1.3), encoded by CP000822_1_2785 or CP000822_1_983.
- ATP + CoA + Fatty acid (Anteiso-C17:1) <-> PPi + H+ + AMP + Anteiso-C17:1 CoA in the cytosol. fatty-acid--CoA ligase (anteiso-C17:1) (EC 6.2.1.2, 6.2.1.3), encoded by CP000822_1_2785 or CP000822_1_983.
- ATP + CoA + Fatty acid (Iso-C17:1) <-> PPi + H+ + AMP + Iso-C17:1 CoA in the cytosol. fatty-acid--CoA ligase (Iso-C17:1) (EC 6.2.1.2, 6.2.1.3), encoded by CP000822_1_2785 or CP000822_1_983.
- ATP + CoA + fa1 -> PPi + AMP + Iso-C14:0 CoA in the cytosol. fatty-acid--CoA ligase (Iso-C14:0) (EC 6.2.1.2, 6.2.1.3), encoded by CP000822_1_2785 or CP000822_1_983.
- ATP + CoA + fa4 -> PPi + AMP + Anteiso-C15:0 CoA in the cytosol. fatty-acid--CoA ligase (anteiso-C15:0) (EC 6.2.1.2, 6.2.1.3), encoded by CP000822_1_2785 or CP000822_1_983.
- ATP + CoA + fa3 -> PPi + AMP + Iso-C15:0 CoA in the cytosol. fatty-acid--CoA ligase (Iso-C15:0) (EC 6.2.1.2, 6.2.1.3), encoded by CP000822_1_2785 or CP000822_1_983.
- ATP + CoA + fa6 -> PPi + AMP + Iso-C16:0 CoA in the cytosol. fatty-acid--CoA ligase (Iso-C16:0) (EC 6.2.1.2, 6.2.1.3), encoded by CP000822_1_2785 or CP000822_1_983.
- ATP + CoA + fa11 -> PPi + AMP + Iso-C17:0 CoA in the cytosol. fatty-acid--CoA ligase (Iso-C17:0) (EC 6.2.1.2, 6.2.1.3), encoded by CP000822_1_2785 or CP000822_1_983.
- ATP + CoA + Oleate -> PPi + H+ + AMP + cis-octadec-9-enoyl-coa in the cytosol. acyl coa transferase (c18:1(c9)) (EC 6.2.1.2, 6.2.1.3), encoded by CP000822_1_2785 or CP000822_1_983. MetaNetX MNXR122919.

Genes: CP000822_1_2785, CP000822_1_983